Phosphate and sulfur in Virgibacillus massiliensis Vm 5
Subsystem of EMBL GEMs Virgibacillus massiliensis Vm 5, a genome-scale metabolic model of Virgibacillus massiliensis Vm 5. It holds 4 reactions and 3 genes.
The model file names no subsystems; reactions are grouped by the subsystem or pathway that their identifiers have in BiGG, VMH, KEGG or MetaCyc, so a group may be only a fragment of its pathway.

1. FmnRD dependent monooxygenase  methanesulfonate (FDMO_1)
   Methanesulfonate + O2 + Flavin mononucleotide reduced -> Formaldehyde + FMN + H+ + H2O + Sulfite  (cytosol)
   Genes: WP_038244608.1

2. Sulfite reductase  NADPH2 (SULR_1), EC 1.8.1.2
   4 H+ + 3 NADPH + Sulfite -> 3 H2O + Hydrogen sulfide + 3 NADP+  (cytosol)
   Genes: WP_038241650.1 or WP_051738986.1

3. FMN dependent monooxygenase  hexanesulfonate (FDMO3_1)
   O2 + Flavin mononucleotide reduced + Hexanesulfonate -> FMN + H+ + H2O + Sulfite + Hexanal  (cytosol)
   Genes: WP_038244608.1

4. FMN dependent monooxygenase  taurine (FDMO4_1)
   O2 + Taurine + Flavin mononucleotide reduced -> FMN + H+ + H2O + Sulfite + Aminoacetaldehyde  (cytosol)
   Genes: WP_038244608.1

Genes: WP_038244608.1, WP_038241650.1, WP_051738986.1